Agrobacterium tumefaciens str. C58 (ModelSEED/ProjectNotebooks): Valine, leucine and isoleucine biosynthesis
Organism: Agrobacterium fabrum str. C58
9 reactions and 8 genes.
The model file names no subsystems; reactions are grouped by the subsystem or pathway that their identifiers have in BiGG, VMH, KEGG or MetaCyc, so a group may be only a fragment of its pathway.

- H2O + Acetyl-CoA + 3-Methyl-2-oxobutanoate -> CoA + H+ + 2-Isopropylmalate in the cytosol. 3-Carboxy-3-hydroxy-4-methylpentanoate 3-methyl-2-oxobutanoate-lyase (EC 2.3.3.13, 4.1.3.12), encoded by peg_2196.
- 2-Isopropylmalate <-> H2O + 2-Isopropylmaleate in the cytosol. 2-Isopropylmalate hydro-lyase (EC 4.2.1.33), encoded by peg_1939 or peg_2079.
- 3-Isopropylmalate <-> H2O + 2-Isopropylmaleate in the cytosol. 3-Isopropylmalate hydro-lyase (EC 4.2.1.33), encoded by peg_1939 and peg_2079.
- NADP + 2,3-Dihydroxy-3-methylvalerate <-> (R)-3-Hydroxy-3-methyl-2-oxopentanoate + NADPH + H+ in the cytosol. (R)-2,3-Dihydroxy-3-methylpentanoate:NADP+ oxidoreductase (EC 1.1.1.86), encoded by peg_375.
- 2-Aceto-2-hydroxybutanoate <-> (R)-3-Hydroxy-3-methyl-2-oxopentanoate in the cytosol. (S)-2-Aceto-2-hydroxybutanoate:NADP+ oxidoreductase (isomerizing) (EC 1.1.1.86, 5.4.99.3), encoded by peg_375.
- 2,3-Dihydroxy-3-methylvalerate -> H2O + 3MOP in the cytosol. (R)-2,3-Dihydroxy-3-methylpentanoate hydro-lyase (EC 4.2.1.9), encoded by peg_277 or peg_3325 or peg_3251.
- 3-Isopropylmalate + NAD <-> NADH + H+ + 2-isopropyl-3-oxosuccinate in the cytosol. 3-Isopropylmalate:NAD+ oxidoreductase (EC 1.1.1.85), encoded by peg_2080.
- H+ + 2-isopropyl-3-oxosuccinate -> CO2 + 4MOP in the cytosol. 2-Oxo-4-methyl-3-carboxypentanoate decarboxylation, spontaneous (no gene).
- 2,3-Dihydroxy-isovalerate + NADP <-> NADPH + 2-Oxo-3-hydroxyisovalerate + H+ in the cytosol. (R)-2,3-Dihydroxy-3-methylbutanoate:NADP+ oxidoreductase (EC 1.1.1.86), encoded by peg_375.

Genes: peg_2196, peg_375, peg_277, peg_3325, peg_3251, peg_1939, peg_2079, peg_2080